One subsystem of m9-EX_glyc_e:5.0-deletion_Ar2Context_Model (extrevaro/e-merlin), a genome-scale metabolic model of Escherichia coli str. K-12 substr. MG1655: 167 reactions and 151 genes.
The model file names no subsystems; reactions are grouped by the subsystem or pathway that their identifiers have in BiGG, VMH, KEGG or MetaCyc, so a group may be only a fragment of its pathway.

reaction | equation | compartment | EC | gene rule | PMID
Acyl-carrier protein synthase | Apoprotein + Coenzyme A => Acyl carrier protein + H+ + Adenosine 3',5'-bisphosphate | cytosol | 2.7.8.7 | acpS [b2563] or acpT [b3475] | -
4-amino-4-deoxychorismate synthase | Chorismate + L-Glutamine => 4-amino-4-deoxychorismate + L-Glutamate | cytosol | 2.6.1.85 | pabB [b1812] and pabA [b3360] | -
4-aminobenzoate synthase | 4-amino-4-deoxychorismate => 4-Aminobenzoate + H+ + Pyruvate | cytosol | 4.1.3.38 | pabC [b1096] | -
Dihydropteroate synthase | 6-hydroxymethyl-dihydropterin pyrophosphate + 4-Aminobenzoate => Dihydropteroate + Diphosphate | cytosol | 2.5.1.15 | folP [b3177] | -
Dihydrofolate synthase | ATP C10H12N5O13P3 + Dihydropteroate + L-Glutamate => ADP C10H12N5O10P2 + 7,8-Dihydrofolate + H+ + Phosphate | cytosol | 6.3.2.12, 6.3.2.17 | folC [b2315] | -
Dihydrofolate reductase | 7,8-Dihydrofolate + H+ + Nicotinamide adenine dinucleotide phosphate - reduced <=> Nicotinamide adenine dinucleotide phosphate + 5,6,7,8-Tetrahydrofolate | cytosol | 1.5.1.3 | folA [b0048] or folM [b1606] | -
1-deoxy-D-xylulose 5-phosphate synthase | Glyceraldehyde 3-phosphate + H+ + Pyruvate => CO2 + 1-deoxy-D-xylulose 5-phosphate | cytosol | 2.2.1.7 | dxs [b0420] | -
1-deoxy-D-xylulose reductoisomerase | 1-deoxy-D-xylulose 5-phosphate + H+ + Nicotinamide adenine dinucleotide phosphate - reduced => 2-C-methyl-D-erythritol 4-phosphate + Nicotinamide adenine dinucleotide phosphate | cytosol | 1.1.1.267 | dxr [b0173] | -
2-C-methyl-D-erythritol 4-phosphate cytidylyltransferase | 2-C-methyl-D-erythritol 4-phosphate + CTP C9H12N3O14P3 + H+ => 4-(cytidine 5'-diphospho)-2-C-methyl-D-erythritol + Diphosphate | cytosol | 2.7.7.60 | ispD [b2747] | -
4-(cytidine 5'-diphospho)-2-C-methyl-D-erythritol kinase | 4-(cytidine 5'-diphospho)-2-C-methyl-D-erythritol + ATP C10H12N5O13P3 => ADP C10H12N5O10P2 + 2-phospho-4-(cytidine 5'-diphospho)-2-C-methyl-D-erythritol + H+ | cytosol | 2.7.1.148 | ispE [b1208] | -
2-C-methyl-D-erythritol 2,4-cyclodiphosphate synthase | 2-phospho-4-(cytidine 5'-diphospho)-2-C-methyl-D-erythritol => 2-C-methyl-D-erythritol 2,4-cyclodiphosphate + CMP C9H12N3O8P | cytosol | 4.6.1.12 | ispF [b2746] | -
2C-methyl-D-erythritol 2,4 cyclodiphosphate dehydratase | 2-C-methyl-D-erythritol 2,4-cyclodiphosphate + 2 Flavodoxin reduced + H+ => 2 Flavodoxin semi oxidized + 1-hydroxy-2-methyl-2-(E)-butenyl 4-diphosphate + H2O | cytosol | - | (fldA [b0684] and ispG [b2515]) or (ispG [b2515] and fldB [b2895]) | -
1-hydroxy-2-methyl-2-(E)-butenyl 4-diphosphate reductase (dmpp) | H+ + 1-hydroxy-2-methyl-2-(E)-butenyl 4-diphosphate + Nicotinamide adenine dinucleotide - reduced => Dimethylallyl diphosphate + H2O + Nicotinamide adenine dinucleotide | cytosol | 1.17.1.2 | ispH [b0029] | -
Dimethylallyltranstransferase | Dimethylallyl diphosphate + Isopentenyl diphosphate => Geranyl diphosphate + Diphosphate | cytosol | 2.5.1.1 | ispA [b0421] | -
Geranyltranstransferase | Geranyl diphosphate + Isopentenyl diphosphate => Farnesyl diphosphate + Diphosphate | cytosol | 2.5.1.10 | ispA [b0421] | -
Heme O synthase | Farnesyl diphosphate + H2O + Protoheme C34H30FeN4O4 => Heme O C49H56FeN4O5 + Diphosphate | cytosol | 2.5.1.- | cyoE [b0428] | -
Octaprenyl pyrophosphate synthase | Farnesyl diphosphate + 5 Isopentenyl diphosphate => All-trans-Octaprenyl diphosphate + 5 Diphosphate | cytosol | 2.5.1.90 | ispB [b3187] | -
1,4-dihydroxy-2-naphthoate octaprenyltransferase | 1,4-Dihydroxy-2-naphthoate + All-trans-Octaprenyl diphosphate + H+ => 2-Demethylmenaquinol 8 + CO2 + Diphosphate | cytosol | 2.5.1.74 | menA [b3930] | -
S-adenosylmethione:2-demthylmenaquinole methyltransferase (menaquinone 8) | 2-Demethylmenaquinol 8 + S-Adenosyl-L-methionine => S-Adenosyl-L-homocysteine + H+ + Menaquinol 8 | cytosol | 2.1.1.163 | ubiE [b3833] | -
Hydroxybenzoate octaprenyltransferase | 4-Hydroxybenzoate + All-trans-Octaprenyl diphosphate => 3-Octaprenyl-4-hydroxybenzoate + Diphosphate | cytosol | 2.5.1.39 | ubiA [b4040] | -
Octaprenyl-hydroxybenzoate decarboxylase | 3-Octaprenyl-4-hydroxybenzoate + H+ => 2-Octaprenylphenol + CO2 | cytosol | 4.1.1.98 | ubiX [b2311] and ubiD [b3843] | -
2-Octaprenylphenol hydroxylase | 2-Octaprenylphenol + 0.5 O2 => 2-Octaprenyl-6-hydroxyphenol | cytosol | - | ubiB [b3835] | -
2-octaprenyl-6-hydroxyphenol methylase | 2-Octaprenyl-6-hydroxyphenol + S-Adenosyl-L-methionine => S-Adenosyl-L-homocysteine + 2-Octaprenyl-6-methoxyphenol + H+ | cytosol | 2.1.1.222 | ubiG [b2232] | -
2-octaprenyl-6-methoxyphenol hydroxylase | 2-Octaprenyl-6-methoxyphenol + 0.5 O2 => 2-Octaprenyl-6-methoxy-1,4-benzoquinol | cytosol | - | ubiH [b2907] | -
2-Octaprenyl-6-methoxy-benzoquinol methylase | 2-Octaprenyl-6-methoxy-1,4-benzoquinol + S-Adenosyl-L-methionine => S-Adenosyl-L-homocysteine + 2-Octaprenyl-3-methyl-6-methoxy- 1,4-benzoquinol + H+ | cytosol | 2.1.1.201 | ubiE [b3833] | -
2-Octaprenyl-3-methyl-6-methoxy-1,4-benzoquinol hydroxylase | 2-Octaprenyl-3-methyl-6-methoxy- 1,4-benzoquinol + 0.5 O2 => 2-Octaprenyl-3-methyl-5-hydroxy-6-methoxy-1,4-benzoquinol | cytosol | - | ubiF [b0662] | -
3-Dimethylubiquinonol 3-methyltransferase | 2-Octaprenyl-3-methyl-5-hydroxy-6-methoxy-1,4-benzoquinol + S-Adenosyl-L-methionine => S-Adenosyl-L-homocysteine + H+ + Ubiquinol-8 | cytosol | 2.1.1.64 | ubiG [b2232] | -
Undecaprenyl diphosphate synthase | Farnesyl diphosphate + 8 Isopentenyl diphosphate => 8 Diphosphate + Undecaprenyl diphosphate | cytosol | 2.5.1, 2.5.1.31, 2.5.1. | ispU [b0174] | -
1-hydroxy-2-methyl-2-(E)-butenyl 4-diphosphate reductase (ipdp) | H+ + 1-hydroxy-2-methyl-2-(E)-butenyl 4-diphosphate + Nicotinamide adenine dinucleotide - reduced => H2O + Nicotinamide adenine dinucleotide + Isopentenyl diphosphate | cytosol | 1.17.1.2 | ispH [b0029] | -
Pyridoxine 5'-phosphate synthase | 1-deoxy-D-xylulose 5-phosphate + Nicotinamide adenine dinucleotide + O-Phospho-4-hydroxy-L-threonine => CO2 + H+ + 2 H2O + Pyridoxine 5'-phosphate + Nicotinamide adenine dinucleotide - reduced + Phosphate | cytosol | - | pdxA [b0052] and pdxJ [b2564] | -
Pyridoxine 5'-phosphate oxidase (anaerboic | Pyridoxine 5'-phosphate + Nicotinamide adenine dinucleotide => H+ + Nicotinamide adenine dinucleotide - reduced + Pyridoxal 5'-phosphate | cytosol | - | - | -
D-alanine transaminase | D-Alanine + Pyridoxal 5'-phosphate => Pyridoxamine 5'-phosphate + Pyruvate | cytosol | - | ltaE [b0870] or glyA [b2551] | -
Pyridoxamine 5'-phosphate oxidase | H2O + O2 + Pyridoxamine 5'-phosphate => Hydrogen peroxide + Ammonium + Pyridoxal 5'-phosphate | cytosol | 1.4.3.5 | pdxH [b1638] | -
Alanine transaminase | L-Alanine + Pyridoxal 5'-phosphate => Pyridoxamine 5'-phosphate + Pyruvate | cytosol | - | ltaE [b0870] or glyA [b2551] | -
Pyridoxal 5-phosphate phosphatase | H2O + Pyridoxal 5'-phosphate => Phosphate + Pyridoxal | cytosol | 3.1.3.74 | cof [b0446] or ybhA [b0766] or yigL [b3826] | -
Pyridoxal kinase | ATP C10H12N5O13P3 + Pyridoxal => ADP C10H12N5O10P2 + H+ + Pyridoxal 5'-phosphate | cytosol | 2.7.1.35 | pdxY [b1636] or pdxK [b2418] | -
Pyridoxine 5'-phosphate oxidase | Pyridoxine 5'-phosphate + O2 => Hydrogen peroxide + Pyridoxal 5'-phosphate | cytosol | 1.4.3.5 | pdxH [b1638] | -
Thiazole phosphate synthesis | ATP C10H12N5O13P3 + Dehydroglycine + 1-deoxy-D-xylulose 5-phosphate + H+ + Nicotinamide adenine dinucleotide phosphate - reduced + IscS with bound sulfur => 4-Methyl-5-(2-phosphoethyl)-thiazole + AMP C10H12N5O7P + CO2 + 2 H2O + Nicotinamide adenine dinucleotide phosphate + IscS sulfur acceptor protein + Diphosphate | cytosol | - | thiI [b0423] and iscS [b2530] and thiH [b3990] and thiF [b3992] and thiS [b4407] | -
Thiamine-phosphate diphosphorylase | 2-Methyl-4-amino-5-hydroxymethylpyrimidine diphosphate + 4-Methyl-5-(2-phosphoethyl)-thiazole + H+ => Diphosphate + Thiamin monophosphate | cytosol | 2.5.1.3 | thiE [b3993] | -
Thiamine-phosphate kinase | ATP C10H12N5O13P3 + Thiamin monophosphate => ADP C10H12N5O10P2 + Thiamine diphosphate | cytosol | 2.7.4.16 | thiL [b0417] | -
ISC Cysteine desulfuration | L-Cysteine + IscS sulfur acceptor protein => L-Alanine + IscS with bound sulfur | cytosol | - | iscS [b2530] | -
8-amino-7-oxononanoate synthase | L-Alanine + Pimeloyl-[acyl-carrier protein] => 8-Amino-7-oxononanoate + Acyl carrier protein + CO2 | cytosol | 2.3.1.47 | bioF [b0776] | -
Adenosylmethionine-8-amino-7-oxononanoate transaminase | 8-Amino-7-oxononanoate + S-Adenosyl-L-methionine <=> S-Adenosyl-4-methylthio-2-oxobutanoate + 7,8-Diaminononanoate | cytosol | 2.6.1.62 | bioA [b0774] | -
Dethiobiotin synthase | ATP C10H12N5O13P3 + 7,8-Diaminononanoate + CO2 => ADP C10H12N5O10P2 + Dethiobiotin + 3 H+ + Phosphate | cytosol | 6.3.3.3 | bioD [b0778] | -
Biotin synthase | [2Fe-2S] iron-sulfur cluster + S-Adenosyl-L-methionine + Dethiobiotin => [2Fe-1S] desulfurated iron-sulfur cluster + 5'-Deoxyadenosine + Biotin + H+ + L-Methionine | cytosol | - | bioB [b0775] | -
ISC [2Fe-2S] regeneration | [2Fe-1S] desulfurated iron-sulfur cluster + IscS with bound sulfur + IscU scaffold protein => 4 H+ + IscS sulfur acceptor protein + IscU with bound [2Fe-2S] cluster | cytosol | - | iscU [b2529] and iscS [b2530] | -
ISC [2Fe-2S] Synthesis II | Flavin adenine dinucleotide reduced + 2 Fe2+ + 2 IscS with bound sulfur + IscU with bound [2Fe-2S] cluster => Flavin adenine dinucleotide oxidized + 6 H+ + 2 IscS sulfur acceptor protein + IscU with two bound [2Fe-2S] clusters | cytosol | - | iscU [b2529] and iscS [b2530] and cyaY [b3807] | -
ISC [4Fe-4S] Reduction | Flavin adenine dinucleotide reduced + 2 H+ + IscU with two bound [2Fe-2S] clusters => Flavin adenine dinucleotide oxidized + IscU with bound [4Fe-4S] cluster | cytosol | - | iscU [b2529] | -
ISC [4Fe-4S] Transfer | 4 H+ + IscU with bound [4Fe-4S] cluster => [4Fe-4S] iron-sulfur cluster + IscU scaffold protein | cytosol | - | iscA [b2528] and iscU [b2529] | -
Iron-sulfur cluster damage (peroxide, spontaneous) | 2 [4Fe-4S] iron-sulfur cluster + 2 H+ + Hydrogen peroxide => 2 [3Fe-4S] damaged iron-sulfur cluster + 2 Iron (Fe3+) + 2 H2O | cytosol | - | none (spontaneous) | -
Iron-sulfur cluster repair | [3Fe-4S] damaged iron-sulfur cluster + Fe2+ => [4Fe-4S] iron-sulfur cluster | cytosol | - | ytfE [b4209] | -
Lipoate synthase | [4Fe-4S] iron-sulfur cluster + 2 S-Adenosyl-L-methionine + Octanoate (protein bound) + H+ + Nicotinamide adenine dinucleotide => [2Fe-2S] iron-sulfur cluster + 2 Fe2+ + 2 5'-Deoxyadenosine + Lipoate (protein bound) + 2 L-Methionine + Nicotinamide adenine dinucleotide - reduced | cytosol | - | lipA [b0628] | -
5'-deoxyadenosine nuclosidase | 5'-Deoxyadenosine + H2O => 5'-deoxyribose + Adenine | cytosol | - | mtn [b0159] | -
Ferrochelatase | Fe2+ + Protoporphyrin => 2 H+ + Protoheme C34H30FeN4O4 | cytosol | 4.99.1.1 | hemH [b0475] | -
ISC [2Fe-2S] Synthesis | Flavin adenine dinucleotide reduced + 2 Fe2+ + 2 IscS with bound sulfur + IscU scaffold protein => Flavin adenine dinucleotide oxidized + 6 H+ + 2 IscS sulfur acceptor protein + IscU with bound [2Fe-2S] cluster | cytosol | - | iscU [b2529] and iscS [b2530] and cyaY [b3807] | -
ISC [2Fe-2S] Transfer | 4 H+ + IscU with bound [2Fe-2S] cluster => [2Fe-2S] iron-sulfur cluster + IscU scaffold protein | cytosol | - | iscA [b2528] and iscU [b2529] | -
Sirohydrochlorin ferrochelatase | Fe2+ + Sirohydrochlorin => 3 H+ + Siroheme C42H36FeN4O16 | cytosol | 4.99.1.4 | cysG [b3368] | -
MoaD sulfuration (nadh, assumed) | MoaD Protein with bound AMP + Nicotinamide adenine dinucleotide - reduced + IscS with bound sulfur => AMP C10H12N5O7P + MoaD Protein with thiocarboxylate + Nicotinamide adenine dinucleotide + IscS sulfur acceptor protein | cytosol | - | moaD [b0784] and iscS [b2530] | -
Molybdopterin synthase | Copper + Cyclic pyranopterin monophosphate + 2 MoaD Protein with thiocarboxylate => 5 H+ + 2 MoaD Protein with carboxylate + Molybdopterin | cytosol | - | moaD [b0784] and moaE [b0785] | -
Molybdopterin synthase sulfurylase | ATP C10H12N5O13P3 + H+ + MoaD Protein with carboxylate => MoaD Protein with bound AMP + Diphosphate | cytosol | - | moeB [b0826] | -
Molybdopterin adenylyltransferase | ATP C10H12N5O13P3 + H+ + Molybdopterin => Adenylated molybdopterin + Diphosphate | cytosol | 2.7.7.75 | mog [b0009] | -
Bis-molybdenum cofactor synthase | Molybdenum cofactor + Adenylated molybdopterin => AMP C10H12N5O7P + Copper + Bis-molybdenum cofactor | cytosol | - | moeA [b0827] | -
Bis-molybdopterin guanine dinucleotide synthase (single GDP) | Bis-molybdenum cofactor + GTP C10H12N5O14P3 + H+ => Bis-molybdopterin mono-guanine dinucleotide + Diphosphate | cytosol | - | mobA [b3857] or (mobB [b3856] and mobA [b3857]) | -
Bis-molybdopterin guanine dinucleotide synthase | Bis-molybdopterin mono-guanine dinucleotide + GTP C10H12N5O14P3 + H+ => Bis-molybdopterin guanine dinucleotide + Diphosphate | cytosol | - | mobA [b3857] or (mobB [b3856] and mobA [b3857]) | -
Tungsten bispterin cofactor synthase | Adenylated molybdopterin + Tungsten binding cofactor => AMP C10H12N5O7P + Copper + Tungsten bispterin cofactor | cytosol | - | moeA [b0827] | -
Tungsten bispterin guanine dinucleotide synthase (single GDP) | Tungsten bispterin cofactor + GTP C10H12N5O14P3 + H+ => Tungsten bispterin cofactor mono-guanine dinucleotide + Diphosphate | cytosol | - | mobA [b3857] or (mobB [b3856] and mobA [b3857]) | -
Tungsten bispterin guanine dinucleotide synthase | Tungsten bispterin cofactor mono-guanine dinucleotide + GTP C10H12N5O14P3 + H+ => Tungsten bispterin cofactor guanine dinucleotide + Diphosphate | cytosol | - | mobA [b3857] or (mobB [b3856] and mobA [b3857]) | -
Molybdenum cofactor synthase | 2 H+ + Molybdate + Adenylated molybdopterin => AMP C10H12N5O7P + Copper + H2O + Molybdenum cofactor | cytosol | - | moeA [b0827] | -
Molybdopterin cytidine dinucleotide synthase | CTP C9H12N3O14P3 + H+ + Molybdenum cofactor => Molybdopterin cytosine dinucleotide + Diphosphate | cytosol | - | mocA [b2877] | -
Molybdopterin guanine dinucleotide synthase | GTP C10H12N5O14P3 + H+ + Molybdenum cofactor => Molybdopterin guanine dinucleotide + Diphosphate | cytosol | - | mobA [b3857] or (mobB [b3856] and mobA [b3857]) | -
Tungsten pterin cofactor synthase | 2 H+ + Adenylated molybdopterin + Tungstate => AMP C10H12N5O7P + Copper + H2O + Tungsten binding cofactor | cytosol | - | moeA [b0827] | -
Gamma-glutamylcysteine synthetase | L-Cysteine + ATP C10H12N5O13P3 + L-Glutamate => ADP C10H12N5O10P2 + Gamma-L-Glutamyl-L-cysteine + H+ + Phosphate | cytosol | 6.3.2.2 | gshA [b2688] | -
Glutathione synthetase | ATP C10H12N5O13P3 + Gamma-L-Glutamyl-L-cysteine + Glycine => ADP C10H12N5O10P2 + Reduced glutathione + H+ + Phosphate | cytosol | 6.3.2.3 | gshB [b2947] | -
Glutathione oxidoreductase | Oxidized glutathione + H+ + Nicotinamide adenine dinucleotide phosphate - reduced <=> 2 Reduced glutathione + Nicotinamide adenine dinucleotide phosphate | cytosol | 1.8.1.7 | gor [b3500] | -
Glutamyl-tRNA synthetase | ATP C10H12N5O13P3 + L-Glutamate + TRNA (Glu) => AMP C10H12N5O7P + L-Glutamyl-tRNA(Glu) + Diphosphate | cytosol | 6.1.1, 6.1.1.17, 6.1.1.24 | gltX [b2400] | -
Glutamyl-tRNA reductase | L-Glutamyl-tRNA(Glu) + H+ + Nicotinamide adenine dinucleotide phosphate - reduced => L-Glutamate 1-semialdehyde + Nicotinamide adenine dinucleotide phosphate + TRNA (Glu) | cytosol | 1.2.1.70 | hemA [b1210] | -
Glutamate-1-semialdehyde aminotransferase | L-Glutamate 1-semialdehyde <=> 5-Amino-4-oxopentanoate | cytosol | 5.4.3.8 | hemL [b0154] | -
Porphobilinogen synthase | 2 5-Amino-4-oxopentanoate => H+ + 2 H2O + Porphobilinogen | cytosol | 4.2.1.24 | hemB [b0369] | -
Hydroxymethylbilane synthase | H2O + 4 Porphobilinogen => Hydroxymethylbilane + 4 Ammonium | cytosol | 2.5.1.61, 4.3.1.8 | hemC [b3805] | -
Uroporphyrinogen-III synthase | Hydroxymethylbilane => H2O + Uroporphyrinogen III | cytosol | 4.2.1.75 | hemD [b3804] | -
Uroporphyrinogen methyltransferase | 2 S-Adenosyl-L-methionine + Uroporphyrinogen III => 2 S-Adenosyl-L-homocysteine + Dihydrosirohydrochlorin + H+ | cytosol | 2.1.1.107 | cysG [b3368] or hemX [b3803] | -
Sirohydrochlorin dehydrogenase (NAD) | Dihydrosirohydrochlorin + Nicotinamide adenine dinucleotide => H+ + Nicotinamide adenine dinucleotide - reduced + Sirohydrochlorin | cytosol | 1.3.1.76 | cysG [b3368] | -
Uroporphyrinogen decarboxylase (uroporphyrinogen III) | 4 H+ + Uroporphyrinogen III => 4 CO2 + Coproporphyrinogen III | cytosol | 4.1.1.37 | hemE [b3997] | -
Coproporphyrinogen oxidase (O2 required) | Coproporphyrinogen III + 2 H+ + O2 => 2 CO2 + 2 H2O + Protoporphyrinogen IX | cytosol | 1.3.3.3 | hemF [b2436] | -
Protoporphyrinogen oxidase (aerobic) | 1.5 O2 + Protoporphyrinogen IX => 3 H2O + Protoporphyrin | cytosol | 1.3.3.4 | hemG [b3850] | -
Protoporphyrinogen oxidase (anaerobic) | 3 Fumarate + Protoporphyrinogen IX => Protoporphyrin + 3 Succinate | cytosol | 1.3.3.4 | hemG [b3850] | -
O-Phospho-4-hydroxy-L-threonine:2-oxoglutarate aminotransferase | L-Glutamate + 2-Oxo-3-hydroxy-4-phosphobutanoate <=> 2-Oxoglutarate + O-Phospho-4-hydroxy-L-threonine | cytosol | 2.6.1.52 | serC [b0907] | -
2-succinyl-5-enolpyruvyl-6-hydroxy-3-cyclohexene-1-carboxylate synthase | 2-Oxoglutarate + H+ + Isochorismate => 2-succinyl-5-enolpyruvyl-6-hydroxy-3-cyclohexene-1-carboxylate + CO2 | cytosol | 2.2.1.9 | menD [b2264] | -
2-succinyl-6-hydroxy-2,4-cyclohexadiene 1-carboxylate synthase | 2-succinyl-5-enolpyruvyl-6-hydroxy-3-cyclohexene-1-carboxylate => 2-Succinyl-6-hydroxy-2,4-cyclohexadiene-1-carboxylate + Pyruvate | cytosol | 4.2.99.20 | menH [b2263] | -
O-succinylbenzoate-CoA synthase | 2-Succinyl-6-hydroxy-2,4-cyclohexadiene-1-carboxylate => H2O + O-Succinylbenzoate | cytosol | 4.2.1.113 | menC [b2261] | -
O-succinylbenzoate-CoA ligase | ATP C10H12N5O13P3 + Coenzyme A + O-Succinylbenzoate => AMP C10H12N5O7P + Diphosphate + O-Succinylbenzoyl-CoA | cytosol | 6.2.1.26 | menE [b2260] | -
1,4-dihydroxy-2-napthoyl-CoA synthase | H+ + O-Succinylbenzoyl-CoA => 1,4-dihydroxy-2-napthoyl-CoA + H2O | cytosol | - | menB [b2262] | -
1,4-dihydroxy-2-napthoyl-CoA thioesterase | 1,4-dihydroxy-2-napthoyl-CoA + H2O => 1,4-Dihydroxy-2-naphthoate + Coenzyme A + H+ | cytosol | - | ybgC [b0736] | -
4-amino-2-methyl-5-phosphomethylpyrimidine synthetase | 5-amino-1-(5-phospho-D-ribosyl)imidazole + H2O + Nicotinamide adenine dinucleotide => 4-Amino-2-methyl-5-phosphomethylpyrimidine + 2 Formate + 3 H+ + Nicotinamide adenine dinucleotide - reduced | cytosol | - | thiC [b3994] | -
Phosphomethylpyrimidine kinase | 4-Amino-2-methyl-5-phosphomethylpyrimidine + ATP C10H12N5O13P3 => ADP C10H12N5O10P2 + 2-Methyl-4-amino-5-hydroxymethylpyrimidine diphosphate | cytosol | 2.7.4.7 | thiD [b2103] | -
2-Methyl-4-amino-5-hydroxymethylpyrimidine diphosphatase | 2-Methyl-4-amino-5-hydroxymethylpyrimidine diphosphate + H2O => 4-Amino-2-methyl-5-phosphomethylpyrimidine + H+ + Phosphate | cytosol | - | cof [b0446] or nudJ [b1134] | -
Aspartate 1-decarboxylase | L-Aspartate + H+ => Beta-Alanine + CO2 | cytosol | 4.1.1.11, 4.1.1.15 | panD [b0131] | -
Pantothenate synthase | Beta-Alanine + ATP C10H12N5O13P3 + (R)-Pantoate => AMP C10H12N5O7P + H+ + (R)-Pantothenate + Diphosphate | cytosol | 6.3.2.1 | panC [b0133] | -
Pantothenate kinase | ATP C10H12N5O13P3 + (R)-Pantothenate => ADP C10H12N5O10P2 + D-4'-Phosphopantothenate + H+ | cytosol | 2.7.1.33 | coaA [b3974] | -
Phosphopantothenate-cysteine ligase | D-4'-Phosphopantothenate + CTP C9H12N3O14P3 + L-Cysteine => N-((R)-4-Phosphopantothenoyl)-L-cysteine + CMP C9H12N3O8P + H+ + Diphosphate | cytosol | 6.3.2.5 | dfp [b3639] | -
Phosphopantothenoylcysteine decarboxylase | N-((R)-4-Phosphopantothenoyl)-L-cysteine + H+ => CO2 + Pantetheine 4'-phosphate | cytosol | 4.1.1.36 | dfp [b3639] | -
Pantetheine-phosphate adenylyltransferase | ATP C10H12N5O13P3 + H+ + Pantetheine 4'-phosphate => Dephospho-CoA + Diphosphate | cytosol | 2.7.7.3 | coaD [b3634] | -
Dephospho-CoA kinase | ATP C10H12N5O13P3 + Dephospho-CoA => ADP C10H12N5O10P2 + Coenzyme A + H+ | cytosol | 2.7.1.24 | coaE [b0103] | -
Triphosphoribosyl-dephospho-CoA synthase | ATP C10H12N5O13P3 + Dephospho-CoA => 2'-(5''-triphosphoribosyl)-3'-dephospho-CoA + Adenine | cytosol | 2.4.2.52 | citG [b0613] | -
L-aspartate oxidase | L-Aspartate + O2 => H+ + Hydrogen peroxide + Iminoaspartate | cytosol | 1.4.3.16 | nadB [b2574] | -
Quinolinate synthase | Dihydroxyacetone phosphate + Iminoaspartate => 2 H2O + Phosphate + Quinolinate | cytosol | 2.5.1.72 | nadA [b0750] | -
Nicotinate-nucleotide diphosphorylase (carboxylating) | 2 H+ + 5-Phospho-alpha-D-ribose 1-diphosphate + Quinolinate => CO2 + Nicotinate D-ribonucleotide + Diphosphate | cytosol | 2.4.2.19 | nadC [b0109] | -
Nicotinate-nucleotide dimethylbenzimidazole phosphoribosyltransferase | 5,6-Dimethylbenzimidazole + Nicotinate D-ribonucleotide => N1-(5-Phospho-alpha-D-ribosyl)-5,6-dimethylbenzimidazole + H+ + Nicotinate | cytosol | 2.4.2.21 | cobT [b1991] | -
Cobinamide adenyltransferase | ATP C10H12N5O13P3 + Cobinamide + H+ <=> Adenosyl cobinamide + Inorganic triphosphate | cytosol | 2.5.1.17 | btuR [b1270] | -
Adenosyl cobinamide kinase | Adenosyl cobinamide + ATP C10H12N5O13P3 => Adenosyl cobinamide phosphate + ADP C10H12N5O10P2 + H+ | cytosol | 2.7.1.156 | cobU [b1993] | -
Adenosyl cobinamide phosphate guanyltransferase | Adenosyl cobinamide phosphate + GTP C10H12N5O14P3 + H+ => Adenosine-GDP-cobinamide + Diphosphate | cytosol | 2.7.7.62 | cobU [b1993] | -
Adenosylcobalamin 5'-phosphate synthase | Adenosine-GDP-cobinamide + N1-(alpha-D-ribosyl)-5,6-dimethylbenzimidazole => Adenosylcobalamin + GMP C10H12N5O8P + H+ | cytosol | 2.7.8.26 | cobS [b1992] | -
Cob(I)alamin adenosyltransferase | ATP C10H12N5O13P3 + Cob(I)alamin + H+ <=> Adenosylcobalamin + Inorganic triphosphate | cytosol | 2.5.1.17 | btuR [b1270] | -
7-cyano-7-carbaguanine synthase | ATP C10H12N5O13P3 + 7-deaza-7-carboxyguanine + Ammonium => ADP C10H12N5O10P2 + H+ + H2O + Phosphate + 7-cyano-7-carbaguanine | cytosol | 6.3.4.20 | queC [b0444] | -
Chorismate pyruvate lyase | Chorismate => 4-Hydroxybenzoate + Pyruvate | cytosol | 4.1.3.40 | ubiC [b4039] | -
Cyclic pyranopterin monophosphate synthase | GTP C10H12N5O14P3 + H2O => Cyclic pyranopterin monophosphate + Diphosphate | cytosol | 4.1.99.18 | moaA [b0781] and moaC [b0783] | -
3,4-Dihydroxy-2-butanone-4-phosphate synthase | D-Ribulose 5-phosphate => 3,4-dihydroxy-2-butanone 4-phosphate + Formate + H+ | cytosol | 4.1.99.12 | ribB [b3041] | -
Riboflavin synthase | 4-(1-D-Ribitylamino)-5-aminouracil + 3,4-dihydroxy-2-butanone 4-phosphate => 6,7-Dimethyl-8-(1-D-ribityl)lumazine + 2 H2O + Phosphate | cytosol | 2.5.1.78, 2.5.1.9 | ribC [b1662] | -
Riboflavin synthase | 2 6,7-Dimethyl-8-(1-D-ribityl)lumazine => 4-(1-D-Ribitylamino)-5-aminouracil + Riboflavin C17H20N4O6 | cytosol | 2.5.1.9 | ribE [b0415] | -
Riboflavin kinase | ATP C10H12N5O13P3 + Riboflavin C17H20N4O6 => ADP C10H12N5O10P2 + FMN C17H19N4O9P + H+ | cytosol | 2.7.1.26 | ribF [b0025] | -
FMN adenylyltransferase | ATP C10H12N5O13P3 + FMN C17H19N4O9P + H+ => Flavin adenine dinucleotide oxidized + Diphosphate | cytosol | 2.7.7.2 | ribF [b0025] | -
Dihydromonapterin reductase | Dihydromonapterin + H+ + Nicotinamide adenine dinucleotide phosphate - reduced => Nicotinamide adenine dinucleotide phosphate + Tetrahydromonapterin | cytosol | - | folM [b1606] | -
1-Deoxy-D-xylulose kinase | ATP C10H12N5O13P3 + 1-deoxy-D-xylulose => ADP C10H12N5O10P2 + 1-deoxy-D-xylulose 5-phosphate + H+ | cytosol | 2.7.1 | xylB [b3564] | -
Erythrose 4-phosphate dehydrogenase | D-Erythrose 4-phosphate + H2O + Nicotinamide adenine dinucleotide <=> 4-Phospho-D-erythronate + 2 H+ + Nicotinamide adenine dinucleotide - reduced | cytosol | 1.2.1.72 | gapA [b1779] or epd [b2927] | -
Erythronate 4-phosphate (4per) dehydrogenase | 4-Phospho-D-erythronate + Nicotinamide adenine dinucleotide <=> 2-Oxo-3-hydroxy-4-phosphobutanoate + H+ + Nicotinamide adenine dinucleotide - reduced | cytosol | 1.1.1.290 | pdxB [b2320] | -
FAD reductase | Flavin adenine dinucleotide oxidized + H+ + Nicotinamide adenine dinucleotide - reduced => Flavin adenine dinucleotide reduced + Nicotinamide adenine dinucleotide | cytosol | 1.5.1.36, 1.5.1.37, 1.5.1.45 | fre [b3844] | -
GDP diphosphokinase | ATP C10H12N5O13P3 + GDP C10H12N5O11P2 => AMP C10H12N5O7P + H+ + Guanosine 3',5'-bis(diphosphate) | cytosol | 2.7.6.5 | relA [b2784] or spoT [b3650] | -
GTP diphosphokinase | ATP C10H12N5O13P3 + GTP C10H12N5O14P3 => AMP C10H12N5O7P + Guanosine 3'-diphosphate 5'-triphosphate + H+ | cytosol | 2.7.6.5 | relA [b2784] | -
Hydroxymethylpyrimidine kinase (ATP) | 4-Amino-5-hydroxymethyl-2-methylpyrimidine + ATP C10H12N5O13P3 => ADP C10H12N5O10P2 + 4-Amino-2-methyl-5-phosphomethylpyrimidine + H+ | cytosol | 2.7.1.49 | thiD [b2103] or pdxK [b2418] | -
Glutathione hydralase (periplasmic) | Reduced glutathione + H2O => Cys Gly C5H10N2O3S + L-Glutamate | periplasm | 3.4.19, 3.4.19.13 | ggt [b3447] | -
GTP cyclohydrolase I | GTP C10H12N5O14P3 + H2O => 2-Amino-4-hydroxy-6-(erythro-1,2,3-trihydroxypropyl)dihydropteridine triphosphate + Formate + H+ | cytosol | 3.5.4.16 | folE [b2153] | -
Dihydroneopterin triphosphate pyrophosphatase | 2-Amino-4-hydroxy-6-(erythro-1,2,3-trihydroxypropyl)dihydropteridine triphosphate + H2O => Dihydroneopterin monophosphate + H+ + Diphosphate | cytosol | 3.6.1.67 | mutT [b0099] or nudB [b1865] | -
Dihydroneopterin monophosphate dephosphorylase | Dihydroneopterin monophosphate + H2O => Dihydroneopterin + Phosphate | cytosol | 3.6.1, 3.6.1.- | - | -
Dihydroneopterin aldolase reversible | Dihydroneopterin <=> 6-hydroxymethyl dihydropterin + Glycolaldehyde | cytosol | 4.1.2.25 | folB [b3058] | -
6-hydroxymethyl-dihydropterin pyrophosphokinase | 6-hydroxymethyl dihydropterin + ATP C10H12N5O13P3 => 6-hydroxymethyl-dihydropterin pyrophosphate + AMP C10H12N5O7P + H+ | cytosol | 2.7.6.3 | folK [b0142] | -
GTP cyclohydrolase II (25drapp) | GTP C10H12N5O14P3 + 3 H2O => 2,5-Diamino-6-(ribosylamino)-4-(3H)-pyrimidinone 5'-phosphate + Formate + 2 H+ + Diphosphate | cytosol | 3.5.4.25 | ribA [b1277] | -
Diaminohydroxyphosphoribosylaminopryrimidine deaminase (25drapp) | 2,5-Diamino-6-(ribosylamino)-4-(3H)-pyrimidinone 5'-phosphate + H+ + H2O => 5-Amino-6-(5'-phosphoribosylamino)uracil + Ammonium | cytosol | 3.5.4.26 | ribD [b0414] | -
5-amino-6-(5-phosphoribosylamino)uracil reductase | 5-Amino-6-(5'-phosphoribosylamino)uracil + H+ + Nicotinamide adenine dinucleotide phosphate - reduced => 5-Amino-6-(5'-phosphoribitylamino)uracil + Nicotinamide adenine dinucleotide phosphate | cytosol | 1.1.1.193 | ribD [b0414] | -
Pyrimidine phosphatase | 5-Amino-6-(5'-phosphoribitylamino)uracil + H2O => 4-(1-D-Ribitylamino)-5-aminouracil + Phosphate | cytosol | 3.1.3.-, 3.1.3.104 | - | -
Isochorismate synthase | Chorismate <=> Isochorismate | cytosol | 5.4.4.2 | menF [b2265] | -
Isochorismatase | H2O + Isochorismate => 2,3-Dihydro-2,3-dihydroxybenzoate + Pyruvate | cytosol | 3.3.2.1 | entB [b0595] | -
2,3-dihydro-2,3-dihydroxybenzoate dehydrogenase | 2,3-Dihydro-2,3-dihydroxybenzoate + Nicotinamide adenine dinucleotide <=> 2,3-Dihydroxybenzoate + H+ + Nicotinamide adenine dinucleotide - reduced | cytosol | 1.3.1.28 | entA [b0596] | -
2,3-dihydroxybenzoate adenylate synthase | 2,3-Dihydroxybenzoate + ATP C10H12N5O13P3 + H+ => (2,3-Dihydroxybenzoyl)adenylate + Diphosphate | cytosol | 2.7.7.58 | entE [b0594] | -
Enterochelin synthase | 3 (2,3-Dihydroxybenzoyl)adenylate + 3 L-seryl-AMP => 6 AMP C10H12N5O7P + Enterochelin + 9 H+ | cytosol | - | entD [b0583] | -
Lipoate-ATP adenylate transferase | ATP C10H12N5O13P3 + Lipoate => Lipoyl-AMP + Diphosphate | cytosol | 2.7.7.63, 6.3.1.20 | lplA [b4386] | -
Lipoyl-adenylate protein ligase | Lipoyl-AMP => AMP C10H12N5O7P + Lipoate (protein bound) | cytosol | - | lplA [b4386] | -
Malonyl-CoA methyltransferase | S-Adenosyl-L-methionine + Malonyl CoA C24H33N7O19P3S => S-Adenosyl-L-homocysteine + Malonyl-CoA methyl ester | cytosol | - | bioC [b0777] | -
3-Oxo-glutaryl-[ACP] methyl ester synthase | Malonyl-[acyl-carrier protein] + Malonyl-CoA methyl ester + H+ => CO2 + Coenzyme A + 3-Oxo-glutaryl-[acyl-carrier protein] methyl ester | cytosol | - | fabH [b1091] | -
3-Oxo-glutaryl-[ACP] methyl ester reductase | 3-Oxo-glutaryl-[acyl-carrier protein] methyl ester + H+ + Nicotinamide adenine dinucleotide phosphate - reduced => 3-Hydroxyglutaryl-[acyl-carrier protein] methyl ester + Nicotinamide adenine dinucleotide phosphate | cytosol | - | fabG [b1093] | -
3-Oxo-glutaryl-[ACP] methyl ester dehydratase | 3-Hydroxyglutaryl-[acyl-carrier protein] methyl ester => Enoylglutaryl-[acyl-carrier protein] methyl ester + H2O | cytosol | 4.2.1.59 | fabZ [b0180] | -
Enoylglutaryl-[ACP] methyl ester reductase | Enoylglutaryl-[acyl-carrier protein] methyl ester + H+ + Nicotinamide adenine dinucleotide phosphate - reduced => Glutaryl-[acyl-carrier protein] methyl ester + Nicotinamide adenine dinucleotide phosphate | cytosol | 1.3.1.10 | fabI [b1288] | -
3-Oxo-pimeloyl-[ACP] methyl ester synthase | Glutaryl-[acyl-carrier protein] methyl ester + Malonyl-[acyl-carrier protein] + H+ => Acyl carrier protein + CO2 + 3-Oxo-pimeloyl-[acyl-carrier protein] methyl ester | cytosol | - | fabB [b2323] | -
3-Oxo-pimeloyl-[ACP] methyl ester reductase | H+ + 3-Oxo-pimeloyl-[acyl-carrier protein] methyl ester + Nicotinamide adenine dinucleotide phosphate - reduced => 3-Hydroxypimeloyl-[acyl-carrier protein] methyl ester + Nicotinamide adenine dinucleotide phosphate | cytosol | - | fabG [b1093] | -
3-Oxo-pimeloyl-[ACP] methyl ester dehydratase | 3-Hydroxypimeloyl-[acyl-carrier protein] methyl ester => Enoylpimeloyl-[acyl-carrier protein] methyl ester + H2O | cytosol | 4.2.1.59 | fabZ [b0180] | -
Enoylpimeloyl-[ACP] methyl ester reductase | Enoylpimeloyl-[acyl-carrier protein] methyl ester + H+ + Nicotinamide adenine dinucleotide phosphate - reduced => Nicotinamide adenine dinucleotide phosphate + Pimeloyl-[acyl-carrier protein] methyl ester | cytosol | 1.3.1.10 | fabI [b1288] | -
Pimeloyl-[ACP] methyl ester esterase | H2O + Pimeloyl-[acyl-carrier protein] methyl ester => Methanol + Pimeloyl-[acyl-carrier protein] | cytosol | 3.1.1.85 | bioH [b3412] | -
3-methyl-2-oxobutanoate hydroxymethyltransferase | 3-Methyl-2-oxobutanoate + H2O + 5,10-Methylenetetrahydrofolate => 2-Dehydropantoate + 5,6,7,8-Tetrahydrofolate | cytosol | 2.1.2.11 | panB [b0134] | -
2-dehydropantoate 2-reductase | 2-Dehydropantoate + H+ + Nicotinamide adenine dinucleotide phosphate - reduced => (R)-Pantoate + Nicotinamide adenine dinucleotide phosphate | cytosol | 1.1.1.169 | panE [b0425] or ilvC [b3774] | -
Nicotinamide-nucleotide adenylyltransferase | ATP C10H12N5O13P3 + H+ + NMN C11H14N2O8P => Nicotinamide adenine dinucleotide + Diphosphate | cytosol | 2.7.7.1, 2.7.7.18 | nadD [b0639] or nadR [b4390] | -
Nicotinamidase | H2O + Nicotinamide => Nicotinate + Ammonium | cytosol | 3.5.1.19 | pncA [b1768] | -
NAD kinase | ATP C10H12N5O13P3 + Nicotinamide adenine dinucleotide => ADP C10H12N5O10P2 + H+ + Nicotinamide adenine dinucleotide phosphate | cytosol | 2.7.1.23 | nadK [b2615] | -
NAD synthase (nh3) | ATP C10H12N5O13P3 + Deamino-NAD+ + Ammonium => AMP C10H12N5O7P + H+ + Nicotinamide adenine dinucleotide + Diphosphate | cytosol | 6.3.1.5, 6.3.5.1 | nadE [b1740] | -
Octanoate non-lipoylated apo domain ligase | ATP C10H12N5O13P3 + Octanoate (n-C8:0) + H+ => AMP C10H12N5O7P + Octanoate (protein bound) + Diphosphate | cytosol | - | lplA [b4386] | -
(L-seryl)adenylate synthase | ATP C10H12N5O13P3 + H+ + L-Serine <=> Diphosphate + L-seryl-AMP | cytosol | - | entF [b0586] | -
Pyridoxamine kinase | ATP C10H12N5O13P3 + Pyridoxamine => ADP C10H12N5O10P2 + H+ + Pyridoxamine 5'-phosphate | cytosol | 2.7.1.35 | pdxK [b2418] | -
Pyridoxine kinase | ATP C10H12N5O13P3 + Pyridoxine => ADP C10H12N5O10P2 + H+ + Pyridoxine 5'-phosphate | cytosol | 2.7.1.35 | pdxK [b2418] | -
Tyrosine lyase | S-Adenosyl-L-methionine + Nicotinamide adenine dinucleotide phosphate - reduced + L-Tyrosine => P-Cresol + 5'-Deoxyadenosine + Dehydroglycine + H+ + L-Methionine + Nicotinamide adenine dinucleotide phosphate | cytosol | 4.1.99.19 | thiG [b3991] | -

Genes: cof, nudJ, mtn, cobU, acpS, acpT, pabC, pabB, pabA, cobS, ltaE, glyA, bioA, ubiE, thiC, panD, nadB, bioF, btuR, queC, moeA, mobA, mobB, ispE, bioB, ubiC, moaA, moaC, hemF, ribD, ribB, bioD, entA, entE, folA, folM, folC, menA, menB, mutT, nudB, ybgC, folB, coaE, panE, ilvC, folP, dxr, dxs, ispA, ispH, ubiG, xylB, gapA, epd, fabI, entD, hemH, ribF, hemL, fre, gshA, hemA, gltX, relA, spoT, ubiA, cyoE, hemC, thiD, pdxK, gor, folK, ggt, gshB, folE, ribA, ytfE, lipA, iscU, iscS, cyaY, iscA, menF, entB, lplA, bioC, ispD, fldA, ispG, fldB, ispF, moaD, mocA, panB, mog, moaE, moeB, nadD, nadR, pncA, nadK, cobT, nadC, nadE, fabB, panC, ispB, fabZ, fabG, fabH, serC, ubiF, ubiH, ubiX, ubiD, pdxH, pdxA, pdxJ, ubiB, pdxB, bioH, coaA, hemB, dfp, hemG, menD, entF, coaD, menH, cysG, pdxY, nadA, ybhA, yigL, menE, menC, thiI, thiH, thiF, thiS, ribC, ribE, thiL, thiE, citG, thiG, ispU, hemX, hemD, hemE

Subsystem: Cofactor and Prosthetic Group Biosynthesis